Inositol phosphate metabolism in an organism or community that the file does not name
Subsystem of MegaModel for ASV00001 from 2 GCFs (ModelSEED/ProjectNotebooks), a genome-scale metabolic model of an organism or community that the file does not name. It holds 4 reactions and 4 genes.
The model file names no subsystems; reactions are grouped by the subsystem or pathway that their identifiers have in BiGG, VMH, KEGG or MetaCyc, so a group may be only a fragment of its pathway.

- D-2,3-Diketo 4-deoxy-epi-inositol + H2O -> 5-Deoxy glucuronic acid + H+ in the cytosol. D-2,3-Dikety 4-deoxy-epi-inisitol dehydratase (EC 3.7.1.22), encoded by ADH70_RS22035.
- 5-Deoxy glucuronic acid <-> 2-deoxy-5-keto-D-gluconic acid in the cytosol. 5-deoxy-glucuronate isomerase (EC 5.3.1.-) (EC 5.3.1.30), encoded by ADH70_RS22040.
- 1D-myo-inositol 3-phosphate(2-) + H2O -> myo-inositol + phosphate in the cytosol. Myo-Inositol 3-Phosphatase (EC 3.1.3.25), encoded by ADH70_RS17230 or ADH70_RS17485.
- 1D-myo-inositol 4-phosphate(2-) + H2O -> myo-inositol + phosphate in the cytosol. Myo-Inositol 4-Phosphatase (EC 3.1.3.25), encoded by ADH70_RS17230 or ADH70_RS17485.